Tetrahydrobiopterin metabolism in Lactobacillus paracasei T71499
Subsystem of AGORA2 Lactobacillus paracasei T71499, a genome-scale metabolic model of Lactobacillus paracasei T71499, version 2.01. It holds 3 reactions and 1 gene.
Reactions are grouped by the subsystem they have in other AGORA2 strains.

1. 6, 7-Dihydropteridine Reductase (DHPR), EC 1.5.1.34
   6,7-dihydrobiopterin + H+ + NADH -> NAD+ + 5,6,7,8-tetrahydrobiopterin  (cytoplasm)
   Genes: LCAT71499_RS06865
   MetaNetX MNXR97436

2. GTP Cyclohydrolase I (GTPCI), EC 3.5.4.16
   GTP + H2O -> 7,8-dihydroneopterin 3-triphosphate(4-) + Formate + H+  (cytoplasm)
   Rhea 17476; KEGG R00424; MetaNetX MNXR100453

3. NADPH:6, 7-Dihydropteridine Oxidoreductase Ec:1.5.1.34 (r0398)
   6,7-dihydrobiopterin + H+ + NADPH -> NADP+ + 5,6,7,8-tetrahydrobiopterin  (cytoplasm)
   Genes: LCAT71499_RS06865
   MetaNetX MNXR105334